Peptidoglycan biosynthesis in Lactobacillus reuteri (strain JCM 1112)
Subsystem of Path2Models BMID000000141335, a genome-scale metabolic model of Lactobacillus reuteri (strain JCM 1112). It holds 14 reactions and 22 genes.
The model assigns no subsystems; reactions are grouped by the KEGG pathway of their KEGG reaction, so a group may be only a fragment of its pathway. Arrows are two-way because the pipeline did not curate directions.

- H(+) + UDP-N-acetylmuramoyl-L-alanyl-D-glutamyl-6-carboxy-L-lysyl-D-alanyl-D-alanine + ADP + phosphate <-> UDP-N-acetylmuramoyl-L-alanyl-D-gamma-glutamyl-meso-2,6-diaminoheptanedioate(4-) + ATP + D-alanyl-D-alanine in the intracellular. UDP-N-acetylmuramoyl-L-alanyl-D-glutamyl-meso-2,6-diaminoheptanedioate:D-alanyl-D-alanine ligase(ADP-forming) (EC 6.3.2.10, 6.3.2.15), encoded by LAR_0234 or MetaCyc_GHNR_244_MONOMER. KEGG R04617.
- H(+) + D-alanyl-D-alanine + ADP + phosphate <-> 2 D-alanine zwitterion + ATP in the intracellular. D-alanine:D-alanine ligase (ADP-forming) (EC 6.3.2.4), encoded by LAR_0465 or MetaCyc_GHNR_487_MONOMER. KEGG R01150.
- H(+) + ADP + UDP-N-acetyl-alpha-D-muramoyl-L-alanyl-gamma-D-glutamyl-L-lysyl-D-alanyl-D-alanine + phosphate <-> ATP + D-alanyl-D-alanine + UDP-N-acetylmuramoyl-L-alanyl-D-gamma-glutamyl-L-lysine(3-) in the intracellular. UDP-N-acetylmuramoyl-L-alanyl-D-glutamyl-L-lysine:alanyl-D-alanine ligase (ADP-forming) (EC 6.3.2.10), encoded by LAR_0234. KEGG R04573.
- H(+) + ADP + UDP-N-acetylmuramoyl-L-alanyl-D-gamma-glutamyl-L-lysine(3-) + phosphate <-> ATP + L-lysinium(1+) + UDP-N-acetylmuramoyl-L-alanyl-D-glutamate(4-) in the intracellular. UDP-N-acetylmuramoyl-L-alanyl-D-glutamate:L-lysine gamma-ligase (ADP-forming) (EC 6.3.2.7), encoded by MetaCyc_GHNR_1894_MONOMER. KEGG R02786.
- H(+) + UDP-N-acetylmuramoyl-L-alanyl-D-gamma-glutamyl-meso-2,6-diaminoheptanedioate(4-) + ADP + phosphate <-> ATP + meso-2,6-diaminopimelic acid dizwitterion + UDP-N-acetylmuramoyl-L-alanyl-D-glutamate(4-) in the intracellular. UDP-N-acetylmuramoyl-L-alanyl-D-glutamate:(L)-meso-2,6-diaminoheptanedioate gamma-ligase (ADP-forming) (EC 6.3.2.13), encoded by LAR_0440 or LAR_1813 or MetaCyc_GHNR_462_MONOMER or MetaCyc_GHNR_1894_MONOMER. KEGG R02788.
- H(+) + ADP + phosphate + UDP-N-acetylmuramoyl-L-alanyl-D-glutamate(4-) <-> UDP-N-acetylmuramoyl-L-alaninate(3-) + ATP + D-glutamate in the intracellular. UDP-N-acetylmuramoyl-L-alanine:D-glutamate ligase(ADP-forming) (EC 6.3.2.9), encoded by LAR_0570 or MetaCyc_GHNR_617_MONOMER. KEGG R02783.
- H(+) + UDP-N-acetylmuramoyl-L-alaninate(3-) + ADP + phosphate <-> ATP + L-alanine zwitterion + UDP-N-acetyl-alpha-D-muramate in the intracellular. UDP-N-acetylmuramate:L-alanine ligase (ADP-forming) (EC 6.3.2.8), encoded by LAR_1184 or MetaCyc_GHNR_1245_MONOMER. KEGG R03193.
- H(+) + NADH(2-) + UDP-N-acetyl-3-O-(1-carboxylatovinyl)-alpha-D-glucosamine <-> UDP-N-acetyl-alpha-D-muramate + NAD(+) in the intracellular. UDP-N-acetylmuramate:NADP+ oxidoreductase (EC 1.1.1.158), encoded by LAR_0398. KEGG R03191.
- H(+) + UDP-N-acetyl-3-O-(1-carboxylatovinyl)-alpha-D-glucosamine + NADPH <-> NADP(+) + UDP-N-acetyl-alpha-D-muramate in the intracellular. UDP-N-acetylmuramate:NADP+ oxidoreductase (EC 1.1.1.158), encoded by LAR_0398 or MetaCyc_GHNR_418_MONOMER. KEGG R03192.
- H(+) + undecaprenyldiphosphonato-N-acetyl-(N-acetylglucosaminyl)muramoyl-L-alanyl-gamma-D-glutamyl-L-lysyl-D-alanyl-D-alanine + UDP <-> undecaprenyldiphosphonato-N-acetylmuramoyl-L-alanyl-D-gamma-glutamyl-L-lysyl-D-alanyl-D-alanine + UDP-N-acetyl-alpha-D-glucosamine(2-) in the intracellular. UDP-N-acetyl-D-glucosamine:N-acetyl-alpha-D-muramyl(oyl-L-Ala-gamma-D-Glu-L-Lys-D-Ala-D-Ala)-diphosphoundecaprenol 4-beta-N-acetylglucosaminlytransferase (EC 2.4.1.227), encoded by LAR_0571 or MetaCyc_GHNR_618_MONOMER. KEGG R05662, R06173.
- undecaprenyldiphosphonato-N-acetylmuramoyl-L-alanyl-D-gamma-glutamyl-L-lysyl-D-alanyl-D-alanine + UMP(2-) <-> UDP-N-acetyl-alpha-D-muramoyl-L-alanyl-gamma-D-glutamyl-L-lysyl-D-alanyl-D-alanine + ditrans,octacis-undecaprenyl phosphate in the intracellular. UDPMurAc(oyl-L-Ala-D-gamma-Glu-L-Lys-D-Ala-D-Ala):undecaprenyl-phosphate phospho-N-acetylmuramoyl-pentapeptide-transferase (EC 2.7.8.13), encoded by LAR_0569. KEGG R05629.
- UDP-N-acetylmuramoyl-L-alanyl-D-glutamyl-6-carboxy-L-lysyl-D-alanyl-D-alanine + ditrans,octacis-undecaprenyl phosphate <-> N-acetylmuramoyl-L-alanyl-D-glutamyl-meso-2,6-diaminopimelyl-D-alanyl-D-alanine-diphosphoundecaprenol + UMP(2-) in the intracellular. UDP-N-acetylmuramoyl-L-alanyl-gamma-D-glutamyl-meso-2,6-diaminopimeloyl-D-alanyl-D-alanine:undecaprenyl-phosphate phospho-N-acetylmuramoyl-pentapeptide-transferase (EC 2.7.8.13), encoded by LAR_0569 or MetaCyc_GHNR_616_MONOMER. KEGG R05630.
- H(+) + N-acetylmuramoyl-L-alanyl-D-glutamyl-meso-2,6-diaminopimelyl-D-alanyl-D-alanine-diphosphoundecaprenyl-N-acetylglucosamine + UDP <-> N-acetylmuramoyl-L-alanyl-D-glutamyl-meso-2,6-diaminopimelyl-D-alanyl-D-alanine-diphosphoundecaprenol + UDP-N-acetyl-alpha-D-glucosamine(2-) in the intracellular. UDP-N-acetyl-D-glucosamine:undecaprenyl-diphospho-N-acetylmuramoyl-L-alanyl-gamma-D-glutamyl-meso-2,6-diaminopimeloyl-D-alanyl-D-alanine 4-beta-N-acetylglucosaminlytransferase (EC 2.4.1.227), encoded by LAR_0571 or MetaCyc_GHNR_618_MONOMER. KEGG R05032, R06174.
- UDP-N-acetyl-alpha-D-glucosamine(2-) + phosphoenolpyruvate <-> UDP-N-acetyl-3-O-(1-carboxylatovinyl)-alpha-D-glucosamine + phosphate in the intracellular. Phosphoenolpyruvate:UDP-N-acetyl-D-glucosamine 1-carboxyvinyl-transferase (EC 2.5.1.7), encoded by LAR_0223 or LAR_0459 or MetaCyc_GHNR_233_MONOMER or MetaCyc_GHNR_481_MONOMER. KEGG R00660.

Genes: LAR_0234, MetaCyc_GHNR_244_MONOMER, LAR_0440, LAR_1813, MetaCyc_GHNR_462_MONOMER, MetaCyc_GHNR_1894_MONOMER, LAR_1184, MetaCyc_GHNR_1245_MONOMER, LAR_0570, MetaCyc_GHNR_617_MONOMER, LAR_0465, MetaCyc_GHNR_487_MONOMER, LAR_0223, LAR_0459, MetaCyc_GHNR_233_MONOMER, MetaCyc_GHNR_481_MONOMER, LAR_0398, MetaCyc_GHNR_418_MONOMER, LAR_0571, MetaCyc_GHNR_618_MONOMER, LAR_0569, MetaCyc_GHNR_616_MONOMER